Pathway: Bacterial secretion system - Psychrobacter sp. PRwf-1
KEGG pathway prw03070
Organism: Psychrobacter sp. PRwf-1 (Prokaryotes > Bacteria > other Gammaproteobacteria > Psychrobacter)
Projected from a reference pathway through KEGG orthologs, so not all of it need apply to this organism.
Class: Environmental Information Processing > Membrane transport

Gram-negative bacteria secrete a wide range of proteins whose functions include biogenesis of organelles, such as pilli and flagella, nutrient acquisition, virulence, and efflux of drugs and other toxins. Six distinct secretion systems have been shown to mediate protein export through the inner and outer membranes of Gram-negative bacteria. These pathways are highly conserved throughout the Gram-negative bacterial species. In Gram-positive bacteria, secreted proteins are commonly translocated across the single membrane by the Sec pathway or the two-arginine (Tat) pathway.

## Genes
- PsycPRwf_0654: outer membrane efflux protein [K12340]
- PsycPRwf_0941: protein-export membrane protein SecD [K03072]
- PsycPRwf_0940: protein translocase subunit secF [K03074]
- PsycPRwf_2042: protein translocase subunit secE/sec61 gamma [K03073]
- PsycPRwf_0153: protein translocase subunit secG [K03075]
- PsycPRwf_0446: protein translocase subunit secY/sec61 alpha [K03076]
- PsycPRwf_0942: protein translocase subunit yajC [K03210]
- PsycPRwf_2388: protein translocase subunit yidC [K03217]
- PsycPRwf_2016: protein translocase subunit secA [K03070; EC 7.4.2.8]
- PsycPRwf_1001: signal recognition particle-docking protein FtsY [K03110]
- PsycPRwf_0807: protein translocase subunit secB [K03071]
- PsycPRwf_0592: signal recognition particle subunit FFH/SRP54 (srp54) [K03106; EC 3.6.5.4]
- PsycPRwf_0714: twin-arginine translocation protein, TatA/E family subunit [K03116]
- PsycPRwf_2320: twin-arginine translocation protein, TatA/E family subunit [K03116]
- PsycPRwf_0715: twin-arginine translocation protein, TatB subunit [K03117]
- PsycPRwf_2321: twin-arginine translocation protein, TatB subunit [K03117]
- PsycPRwf_0716: Sec-independent protein translocase TatC [K03118]
- PsycPRwf_2322: Sec-independent protein translocase TatC [K03118]
